A KEGG organism pathway
Organism: Rhodococcus sp. M8-33 (Prokaryotes > Bacteria > Actinomycetota > Rhodococcus)
Genes are placed on KEGG's reference pathway by orthology. The organism may not use every step.
Only part of this genome's gene assignments is listed here.

Reactions:
* D-Glucose 1-phosphate => dTDP-glucose. dTTP + D-Glucose 1-phosphate <=> Diphosphate + dTDP-glucose (R02328, EC 2.7.7.24). Catalysed by glucose-1-phosphate thymidylyltransferase: rfbA (QWW98_18925).
* dTDP-glucose => dTDP-4-oxo-6-deoxy-D-glucose. dTDP-glucose <=> dTDP-4-oxo-6-deoxy-D-glucose + H2O (R06513, EC 4.2.1.46). Catalysed by dTDP-glucose 4,6-dehydratase: rfbB (QWW98_18930).

Name of this pathway: Acarbose and validamycin biosynthesis - Rhodococcus sp. M8-33
KEGG pathway rhoq00525
Class: Metabolism > Biosynthesis of other secondary metabolites
